iCN718 strain model 470.3348: Ubiquinone biosynthesis
Organism: Acinetobacter baumannii strain 470.3348
16 reactions and 8 genes.

reaction | equation | compartment | EC | gene rule | PMID
Isochorismate synthase | Chorismate <-> Isochorismate | cytosol | 5.4.4.2 | ABAYE1104 | -
2 succinyl 6 hydroxy 2 4 cyclohexadiene 1 carboxylate synthase | 2-Oxoglutarate + H+ + Isochorismate -> 2-Succinyl-6-hydroxy-2,4-cyclohexadiene-1-carboxylate + CO2 + Pyruvate | cytosol | 2.2.1.9, 2.5.1.64, 4.1.1.71 | - | -
O-succinylbenzoate-CoA synthase | 2-Succinyl-6-hydroxy-2,4-cyclohexadiene-1-carboxylate -> H2O + O-Succinylbenzoate | cytosol | 4.2.1.113 | - | -
O-succinylbenzoate-CoA ligase | ATP C10H12N5O13P3 + CoA + O-Succinylbenzoate -> AMP C10H12N5O7P + Diphosphate + O-Succinylbenzoyl-CoA | cytosol | 6.2.1.26 | - | -
Naphthoate synthase | O-Succinylbenzoyl-CoA -> CoA + 1,4-Dihydroxy-2-naphthoate | cytosol | 4.1.3.36 | - | -
1,4-dihydroxy-2-naphthoate octaprenyltransferase | 1,4-Dihydroxy-2-naphthoate + All-trans-Octaprenyl diphosphate -> 2-Demethylmenaquinone 8 + CO2 + H+ + Diphosphate | cytosol | - | ABAYE1128 | -
S-adenosylmethione:2-demthylmenaquinone methyltransferase (menaquinone 8) | 2-Demethylmenaquinone 8 + S-Adenosyl-L-methionine + H+ -> S-Adenosyl-L-homocysteine + Menaquinol 8 | cytosol | - | ABAYE3424 | -
2-octaprenyl-6-hydroxyphenol methylase | 2-Octaprenyl-6-hydroxyphenol + S-Adenosyl-L-methionine <-> 2-Octaprenyl-6-methoxyphenol + S-Adenosyl-L-homocysteine + H+ | cytosol | 2.1.1.222 | ABAYE3834 | -
2-octaprenyl-6-methoxyphenol hydroxylase | 2-Octaprenyl-6-methoxyphenol + 0.5 O2 -> 2-Octaprenyl-6-methoxy-1,4-benzoquinol | cytosol | - | ABAYE2678 | -
2-Octaprenyl-6-methoxy-benzoquinol methylase | 2-Octaprenyl-6-methoxy-1,4-benzoquinol + S-Adenosyl-L-methionine -> 2-Octaprenyl-3-methyl-6-methoxy- 1,4-benzoquinol + S-Adenosyl-L-homocysteine + H+ | cytosol | 2.1.1.201 | ABAYE3424 | -
2-Octaprenyl-3-methyl-6-methoxy-1,4-benzoquinol hydroxylase (anaerobic) | 2-Octaprenyl-3-methyl-6-methoxy- 1,4-benzoquinol + 2 ATP C10H12N5O13P3 + 3 H2O + NAD+ <-> 2-Octaprenyl-3-methyl-5-hydroxy-6-methoxy-1,4-benzoquinol + 2 ADP C10H12N5O10P2 + 3 H+ + NADH + 2 Phosphate | cytosol | - | ABAYE1427 | -
3-Dimethylubiquinonol 3-methyltransferase | 2-Octaprenyl-3-methyl-5-hydroxy-6-methoxy-1,4-benzoquinol + S-Adenosyl-L-methionine -> S-Adenosyl-L-homocysteine + H+ + Ubiquinol-8 | cytosol | 2.1.1.64 | ABAYE3834 | -
Chorismate pyruvate lyase | Chorismate <-> 4-Hydroxybenzoate + Pyruvate | cytosol | 4.1.3.40 | ABAYE1127 | -
Hydroxybenzoate octaprenyltransferase | 4-Hydroxybenzoate + All-trans-Octaprenyl diphosphate -> 3-Octaprenyl-4-hydroxybenzoate + Diphosphate | cytosol | 2.5.1.39 | ABAYE1128 | -
2-Octaprenylphenol hydroxylase | 2-Octaprenylphenol + 0.5 O2 -> 2-Octaprenyl-6-hydroxyphenol | cytosol | - | ABAYE3426 | -
URFGTT | 2-Octaprenyl-6-methoxy-1,4-benzoquinone + S-Adenosyl-L-methionine -> 2-Octaprenyl-3-methyl-6-methoxy-1,4-benzoquinone + S-Adenosyl-L-homocysteine + H+ | cytosol | 2.1.1.163, 2.1.1.201 | ABAYE3424 | -

Genes: ABAYE1104, ABAYE1127, ABAYE1128, ABAYE3426, ABAYE3834, ABAYE2678, ABAYE3424, ABAYE1427